Inorganic Ion Transport and Metabolism in Weissella cibaria
Subsystem of KBase model GCF_001308145.2, a genome-scale metabolic model of Weissella cibaria. It holds 6 reactions and 11 genes.
The model file names no subsystems; reactions are grouped by the subsystem or pathway that their identifiers have in BiGG, VMH, KEGG or MetaCyc, so a group may be only a fragment of its pathway.

1. Cadmium-translocating P-type ATPase (rxn05516_c0), EC 3.6.3.3, 3.6.3.46, 3.A.3.-.-
   H2O [cytosol] + ATP [cytosol] + Cd2+ [cytosol] -> ADP [cytosol] + Phosphate [cytosol] + H+ [cytosol] + Cd2+ [extracellular space]
   Genes: AO080_RS11445 and AO080_RS11315

2. phosphate-transporting ATPase (rxn05145_c0), EC 3.6.3.27, 3.A.1.7.-, 7.3.2.1
   H2O [cytosol] + ATP [cytosol] + Phosphate [extracellular space] <-> ADP [cytosol] + 2 Phosphate [cytosol] + H+ [cytosol]
   Genes: AO080_RS11545 and AO080_RS04690 and AO080_RS04680 and AO080_RS04670 and AO080_RS04675 and AO080_RS04685

3. zinc transport via ABC system (rxn05150_c0), EC 3.A.1.15.-, 7.2.2.s
   H2O [cytosol] + ATP [cytosol] + Zn2+ [extracellular space] -> ADP [cytosol] + Phosphate [cytosol] + Zn2+ [cytosol] + H+ [cytosol]
   Genes: AO080_RS02940 and AO080_RS02945 and AO080_RS02950

4. ATP phosphohydrolase (ferric-ion-transporting) (rxn05195_c0), EC 3.6.3.30, 7.2.2.e
   H2O [cytosol] + ATP [cytosol] + fe3 [extracellular space] -> ADP [cytosol] + Phosphate [cytosol] + H+ [cytosol] + fe3 [cytosol]

5. Mercury (Hg+2) ABC transporter (rxn10343_c0)
   H2O [cytosol] + ATP [cytosol] + Hg2+ [cytosol] -> ADP [cytosol] + Phosphate [cytosol] + H+ [cytosol] + Hg2+ [extracellular space]
   Genes: AO080_RS11445 and AO080_RS11315

6. Hydrogen sulfide oxidation (rxn08688_c0)
   Sulfate + H+ -> 2 O2 + H2S  (cytosol)